The Consensus Genome-Scale Metabolic Model of Yeast (hongzhonglu/digital_cell_course): Glycerophospholipid metabolism (part 1 of 4)
Organism: Saccharomyces cerevisiae S288C
414 reactions and 23 genes.

1. ethanolamine kinase (r_0368), EC 2.7.1.32, 2.7.1.82
   ATP + ethanolamine -> ADP + H+ + O-phosphoethanolamine  (cytoplasm)
   Genes: EKI1 [YDR147W] or CKI1 [YLR133W]
   Evidence: PMID 9506987

2. glycerol-3-phosphate dehydrogenase (fad) (r_0490), EC 1.1.5.3
   FAD + glycerol 3-phosphate + H+ -> dihydroxyacetone phosphate + FADH2  (mitochondrion)
   Genes: GUT2 [YIL155C]
   Note: model.S(606,384) curated (PR #222)

3. glycerol-3-phosphate dehydrogenase (NAD) (r_0491), EC 1.1.1.8
   dihydroxyacetone phosphate + H+ + NADH -> glycerol 3-phosphate + NAD  (cytoplasm)
   Genes: GPD1 [YDL022W] or GPD2 [YOL059W]
   Evidence: PMID 8196651

4. acyl dhap reductase (16:0), ER membrane (r_2324), EC 1.1.1.101
   H+ + NADPH + acylglycerone phosphate (16:0) -> NADP(+) + 1-acyl-sn-glycerol 3-phosphate (16:0)  (endoplasmic reticulum membrane)
   Genes: AYR1 [YIL124W]
   Evidence: PMID 22345606

5. acyl dhap reductase (16:1), ER membrane (r_2325), EC 1.1.1.101
   H+ + NADPH + acylglycerone phosphate (16:1) -> NADP(+) + 1-acyl-sn-glycerol 3-phosphate (16:1)  (endoplasmic reticulum membrane)
   Genes: AYR1 [YIL124W]
   Evidence: PMID 22345606

6. acyl dhap reductase (18:0), ER membrane (r_2326), EC 1.1.1.101
   H+ + NADPH + acylglycerone phosphate (18:0) -> NADP(+) + 1-acyl-sn-glycerol 3-phosphate (18:0)  (endoplasmic reticulum membrane)
   Genes: AYR1 [YIL124W]
   Evidence: PMID 22345606

7. acyl dhap reductase (18:1), ER membrane (r_2327), EC 1.1.1.101
   H+ + NADPH + acylglycerone phosphate (18:1) -> NADP(+) + 1-acyl-sn-glycerol 3-phosphate (18:1)  (endoplasmic reticulum membrane)
   Genes: AYR1 [YIL124W]
   Evidence: PMID 22345606

8. acyl dhap reductase (16:0), lipid particle (r_2328), EC 1.1.1.101
   H+ + acylglycerone phosphate (16:0) + NADPH -> 1-acyl-sn-glycerol 3-phosphate (16:0) + NADP(+)  (lipid particle)
   Genes: AYR1 [YIL124W]
   Evidence: PMID 22345606

9. acyl dhap reductase (16:1), lipid particle (r_2329), EC 1.1.1.101
   H+ + acylglycerone phosphate (16:1) + NADPH -> 1-acyl-sn-glycerol 3-phosphate (16:1) + NADP(+)  (lipid particle)
   Genes: AYR1 [YIL124W]
   Evidence: PMID 22345606

10. acyl dhap reductase (18:0), lipid particle (r_2330), EC 1.1.1.101
   H+ + acylglycerone phosphate (18:0) + NADPH -> 1-acyl-sn-glycerol 3-phosphate (18:0) + NADP(+)  (lipid particle)
   Genes: AYR1 [YIL124W]
   Evidence: PMID 22345606

11. acyl dhap reductase (18:1), lipid particle (r_2331), EC 1.1.1.101
   H+ + acylglycerone phosphate (18:1) + NADPH -> 1-acyl-sn-glycerol 3-phosphate (18:1) + NADP(+)  (lipid particle)
   Genes: AYR1 [YIL124W]
   Evidence: PMID 22345606

12. CDP-diacylglycerol synthase (1-16:0, 2-16:1), ER membrane (r_2432), EC 2.7.7.41
   H+ + phosphatidate (1-16:0, 2-16:1) + CTP <-> diphosphate + CDP-diacylglycerol (1-16:0, 2-16:1)  (endoplasmic reticulum membrane)
   Genes: CDS1 [YBR029C]
   Evidence: PMID 22345606

13. PS synthase (1-16:0, 2-16:1), ER membrane (r_2446), EC 2.7.8.8
   CDP-diacylglycerol (1-16:0, 2-16:1) + L-serine -> 2 H+ + CMP + phosphatidyl-L-serine (1-16:0, 2-16:1)  (endoplasmic reticulum membrane)
   Genes: CHO1 [YER026C]
   Evidence: PMID 22345606
   Note: model.S(1281,1138) curated (PR #222)

14. CDP-diacylglycerol synthase (1-16:1, 2-16:1), ER membrane (r_2433), EC 2.7.7.41
   H+ + phosphatidate (1-16:1, 2-16:1) + CTP <-> diphosphate + CDP-diacylglycerol (1-16:1, 2-16:1)  (endoplasmic reticulum membrane)
   Genes: CDS1 [YBR029C]
   Evidence: PMID 22345606

15. PS synthase (1-16:1, 2-16:1), ER membrane (r_2447), EC 2.7.8.8
   CDP-diacylglycerol (1-16:1, 2-16:1) + L-serine -> 2 H+ + CMP + phosphatidyl-L-serine (1-16:1, 2-16:1)  (endoplasmic reticulum membrane)
   Genes: CHO1 [YER026C]
   Evidence: PMID 22345606
   Note: model.S(1281,1139) curated (PR #222)

16. CDP-diacylglycerol synthase (1-18:0, 2-16:1), ER membrane (r_2434), EC 2.7.7.41
   H+ + phosphatidate (1-18:0, 2-16:1) + CTP <-> diphosphate + CDP-diacylglycerol (1-18:0, 2-16:1)  (endoplasmic reticulum membrane)
   Genes: CDS1 [YBR029C]
   Evidence: PMID 22345606

17. PS synthase (1-18:0, 2-16:1), ER membrane (r_2448), EC 2.7.8.8
   CDP-diacylglycerol (1-18:0, 2-16:1) + L-serine -> 2 H+ + CMP + phosphatidyl-L-serine (1-18:0, 2-16:1)  (endoplasmic reticulum membrane)
   Genes: CHO1 [YER026C]
   Evidence: PMID 22345606
   Note: model.S(1281,1140) curated (PR #222)

18. CDP-diacylglycerol synthase (1-16:0, 2-18:1), ER membrane (r_2436), EC 2.7.7.41
   H+ + phosphatidate (1-16:0, 2-18:1) + CTP <-> diphosphate + CDP-diacylglycerol (1-16:0, 2-18:1)  (endoplasmic reticulum membrane)
   Genes: CDS1 [YBR029C]
   Evidence: PMID 22345606

19. PS synthase (1-16:0, 2-18:1), ER membrane (r_2450), EC 2.7.8.8
   CDP-diacylglycerol (1-16:0, 2-18:1) + L-serine -> 2 H+ + CMP + phosphatidyl-L-serine (1-16:0, 2-18:1)  (endoplasmic reticulum membrane)
   Genes: CHO1 [YER026C]
   Evidence: PMID 22345606
   Note: model.S(1281,1142) curated (PR #222)

20. CDP-diacylglycerol synthase (1-16:1, 2-18:1), ER membrane (r_2437), EC 2.7.7.41
   H+ + phosphatidate (1-16:1, 2-18:1) + CTP <-> diphosphate + CDP-diacylglycerol (1-16:1, 2-18:1)  (endoplasmic reticulum membrane)
   Genes: CDS1 [YBR029C]
   Evidence: PMID 22345606

21. PS synthase (1-16:1, 2-18:1), ER membrane (r_2451), EC 2.7.8.8
   CDP-diacylglycerol (1-16:1, 2-18:1) + L-serine -> 2 H+ + CMP + phosphatidyl-L-serine (1-16:1, 2-18:1)  (endoplasmic reticulum membrane)
   Genes: CHO1 [YER026C]
   Evidence: PMID 22345606
   Note: model.S(1281,1143) curated (PR #222)

22. PS synthase (1-18:1, 2-16:1), ER membrane (r_2449), EC 2.7.8.8
   CDP-diacylglycerol (1-18:1, 2-16:1) + L-serine -> 2 H+ + CMP + phosphatidyl-L-serine (1-18:1, 2-16:1)  (endoplasmic reticulum membrane)
   Genes: CHO1 [YER026C]
   Evidence: PMID 22345606
   Note: model.S(1281,1141) curated (PR #222)

23. PS synthase (1-18:0, 2-18:1), ER membrane (r_2452), EC 2.7.8.8
   CDP-diacylglycerol (1-18:0, 2-18:1) + L-serine -> 2 H+ + CMP + phosphatidyl-L-serine (1-18:0, 2-18:1)  (endoplasmic reticulum membrane)
   Genes: CHO1 [YER026C]
   Evidence: PMID 22345606
   Note: model.S(1281,1144) curated (PR #222)

24. PS synthase (1-18:1, 2-18:1), ER membrane (r_2453), EC 2.7.8.8
   CDP-diacylglycerol (1-18:1, 2-18:1) + L-serine -> 2 H+ + CMP + phosphatidyl-L-serine (1-18:1, 2-18:1)  (endoplasmic reticulum membrane)
   Genes: CHO1 [YER026C]
   Evidence: PMID 22345606
   Note: model.S(1281,1145) curated (PR #222)

25. lysoPI acyltransferase (1-18:0, 2-16:1), ER membrane (r_2462), EC 2.3.-.-
   stearoyl-CoA + sn-2-acyl-1-lysophosphatidylinositol (16:1) <-> CoA + 1-phosphatidyl-1D-myo-inositol (1-18:0, 2-16:1)  (endoplasmic reticulum membrane)
   Genes: CST26 [YBR042C]
   Evidence: PMID 22345606

26. lysoPI acyltransferase (1-18:0, 2-18:1), ER membrane (r_2463), EC 2.3.-.-
   stearoyl-CoA + sn-2-acyl-1-lysophosphatidylinositol (18:1) <-> CoA + 1-phosphatidyl-1D-myo-inositol (1-18:0, 2-18:1)  (endoplasmic reticulum membrane)
   Genes: CST26 [YBR042C]
   Evidence: PMID 22345606

27. PS decarboxylase (1-16:0, 2-16:1), mitochondrial membrane (r_2464), EC 4.1.1.65
   phosphatidyl-L-serine (1-16:0, 2-16:1) -> CO2 + phosphatidylethanolamine (1-16:0, 2-16:1)  (mitochondrial membrane)
   Genes: PSD1 [YNL169C]
   Evidence: PMID 22345606
   Note: model.S(1588,1156) curated (PR #222)

28. PS decarboxylase (1-16:1, 2-16:1), mitochondrial membrane (r_2465), EC 4.1.1.65
   phosphatidyl-L-serine (1-16:1, 2-16:1) -> CO2 + phosphatidylethanolamine (1-16:1, 2-16:1)  (mitochondrial membrane)
   Genes: PSD1 [YNL169C]
   Evidence: PMID 22345606
   Note: model.S(1588,1157) curated (PR #222)

29. PS decarboxylase (1-18:0, 2-16:1), mitochondrial membrane (r_2466), EC 4.1.1.65
   phosphatidyl-L-serine (1-18:0, 2-16:1) -> CO2 + phosphatidylethanolamine (1-18:0, 2-16:1)  (mitochondrial membrane)
   Genes: PSD1 [YNL169C]
   Evidence: PMID 22345606
   Note: model.S(1588,1158) curated (PR #222)

30. PS decarboxylase (1-18:1, 2-16:1), mitochondrial membrane (r_2467), EC 4.1.1.65
   phosphatidyl-L-serine (1-18:1, 2-16:1) -> CO2 + phosphatidylethanolamine (1-18:1, 2-16:1)  (mitochondrial membrane)
   Genes: PSD1 [YNL169C]
   Evidence: PMID 22345606
   Note: model.S(1588,1159) curated (PR #222)

31. PS decarboxylase (1-16:0, 2-18:1), mitochondrial membrane (r_2468), EC 4.1.1.65
   phosphatidyl-L-serine (1-16:0, 2-18:1) -> CO2 + phosphatidylethanolamine (1-16:0, 2-18:1)  (mitochondrial membrane)
   Genes: PSD1 [YNL169C]
   Evidence: PMID 22345606
   Note: model.S(1588,1160) curated (PR #222)

32. PS decarboxylase (1-16:1, 2-18:1), mitochondrial membrane (r_2469), EC 4.1.1.65
   phosphatidyl-L-serine (1-16:1, 2-18:1) -> CO2 + phosphatidylethanolamine (1-16:1, 2-18:1)  (mitochondrial membrane)
   Genes: PSD1 [YNL169C]
   Evidence: PMID 22345606
   Note: model.S(1588,1161) curated (PR #222)

33. PS decarboxylase (1-18:0, 2-18:1), mitochondrial membrane (r_2470), EC 4.1.1.65
   phosphatidyl-L-serine (1-18:0, 2-18:1) -> CO2 + phosphatidylethanolamine (1-18:0, 2-18:1)  (mitochondrial membrane)
   Genes: PSD1 [YNL169C]
   Evidence: PMID 22345606
   Note: model.S(1588,1162) curated (PR #222)

34. PS decarboxylase (1-18:1, 2-18:1), mitochondrial membrane (r_2471), EC 4.1.1.65
   phosphatidyl-L-serine (1-18:1, 2-18:1) -> CO2 + phosphatidylethanolamine (1-18:1, 2-18:1)  (mitochondrial membrane)
   Genes: PSD1 [YNL169C]
   Evidence: PMID 22345606
   Note: model.S(1588,1163) curated (PR #222)

35. ethanolaminephosphotransferase (1-16:0, 2-16:1), ER membrane (r_2520), EC 2.7.8.1, 2.7.8.2
   diglyceride (1-16:0, 2-16:1) + CDP-ethanolamine -> H+ + CMP + phosphatidylethanolamine (1-16:0, 2-16:1)  (endoplasmic reticulum membrane)
   Genes: EPT1 [YHR123W]
   Evidence: PMID 22345606

36. PE methyltransferase (1-16:0, 2-16:1), ER membrane (r_2488), EC 2.1.1.17, 2.1.1.71
   phosphatidylethanolamine (1-16:0, 2-16:1) + S-adenosyl-L-methionine -> H+ + S-adenosyl-L-homocysteine + phosphatidyl-N-methylethanolamine (1-16:0, 2-16:1)  (endoplasmic reticulum membrane)
   Genes: CHO2 [YGR157W] or OPI3 [YJR073C]
   Evidence: PMID 22345606

37. phosphatidyl-N-methylethanolamine methyltransferase (1-16:0, 2-16:1), ER membrane (r_2496), EC 2.1.1.17, 2.1.1.71
   S-adenosyl-L-methionine + phosphatidyl-N-methylethanolamine (1-16:0, 2-16:1) -> H+ + S-adenosyl-L-homocysteine + phosphatidyl-N,N-dimethylethanolamine (1-16:0, 2-16:1)  (endoplasmic reticulum membrane)
   Genes: OPI3 [YJR073C]
   Evidence: PMID 22345606

38. phosphatidyl-N,N-dimethylethanolamine methyltransferase (1-16:0, 2-16:1), ER membrane (r_2504), EC 2.1.1.17, 2.1.1.71
   S-adenosyl-L-methionine + phosphatidyl-N,N-dimethylethanolamine (1-16:0, 2-16:1) -> H+ + S-adenosyl-L-homocysteine + phosphatidylcholine (1-16:0, 2-16:1)  (endoplasmic reticulum membrane)
   Genes: OPI3 [YJR073C]
   Evidence: PMID 22345606

39. ethanolaminephosphotransferase (1-16:1, 2-16:1), ER membrane (r_2521), EC 2.7.8.1, 2.7.8.2
   diglyceride (1-16:1, 2-16:1) + CDP-ethanolamine -> H+ + CMP + phosphatidylethanolamine (1-16:1, 2-16:1)  (endoplasmic reticulum membrane)
   Genes: EPT1 [YHR123W]
   Evidence: PMID 22345606

40. PE methyltransferase (1-16:1, 2-16:1), ER membrane (r_2489), EC 2.1.1.17, 2.1.1.71
   S-adenosyl-L-methionine + phosphatidylethanolamine (1-16:1, 2-16:1) -> H+ + S-adenosyl-L-homocysteine + phosphatidyl-N-methylethanolamine (1-16:1, 2-16:1)  (endoplasmic reticulum membrane)
   Genes: CHO2 [YGR157W] or OPI3 [YJR073C]
   Evidence: PMID 22345606

41. phosphatidyl-N-methylethanolamine methyltransferase (1-16:1, 2-16:1), ER membrane (r_2497), EC 2.1.1.17, 2.1.1.71
   S-adenosyl-L-methionine + phosphatidyl-N-methylethanolamine (1-16:1, 2-16:1) -> H+ + S-adenosyl-L-homocysteine + phosphatidyl-N,N-dimethylethanolamine (1-16:1, 2-16:1)  (endoplasmic reticulum membrane)
   Genes: OPI3 [YJR073C]
   Evidence: PMID 22345606

42. phosphatidyl-N,N-dimethylethanolamine methyltransferase (1-16:1, 2-16:1), ER membrane (r_2505), EC 2.1.1.17, 2.1.1.71
   S-adenosyl-L-methionine + phosphatidyl-N,N-dimethylethanolamine (1-16:1, 2-16:1) -> H+ + S-adenosyl-L-homocysteine + phosphatidylcholine (1-16:1, 2-16:1)  (endoplasmic reticulum membrane)
   Genes: OPI3 [YJR073C]
   Evidence: PMID 22345606

43. ethanolaminephosphotransferase (1-18:0, 2-16:1), ER membrane (r_2522), EC 2.7.8.1, 2.7.8.2
   diglyceride (1-18:0, 2-16:1) + CDP-ethanolamine -> H+ + CMP + phosphatidylethanolamine (1-18:0, 2-16:1)  (endoplasmic reticulum membrane)
   Genes: EPT1 [YHR123W]
   Evidence: PMID 22345606

44. PE methyltransferase (1-18:0, 2-16:1), ER membrane (r_2490), EC 2.1.1.17, 2.1.1.71
   S-adenosyl-L-methionine + phosphatidylethanolamine (1-18:0, 2-16:1) -> H+ + S-adenosyl-L-homocysteine + phosphatidyl-N-methylethanolamine (1-18:0, 2-16:1)  (endoplasmic reticulum membrane)
   Genes: CHO2 [YGR157W] or OPI3 [YJR073C]
   Evidence: PMID 22345606

45. phosphatidyl-N-methylethanolamine methyltransferase (1-18:0, 2-16:1), ER membrane (r_2498), EC 2.1.1.17, 2.1.1.71
   S-adenosyl-L-methionine + phosphatidyl-N-methylethanolamine (1-18:0, 2-16:1) -> H+ + S-adenosyl-L-homocysteine + phosphatidyl-N,N-dimethylethanolamine (1-18:0, 2-16:1)  (endoplasmic reticulum membrane)
   Genes: OPI3 [YJR073C]
   Evidence: PMID 22345606

46. phosphatidyl-N,N-dimethylethanolamine methyltransferase (1-18:0, 2-16:1), ER membrane (r_2506), EC 2.1.1.17, 2.1.1.71
   S-adenosyl-L-methionine + phosphatidyl-N,N-dimethylethanolamine (1-18:0, 2-16:1) -> H+ + S-adenosyl-L-homocysteine + phosphatidylcholine (1-18:0, 2-16:1)  (endoplasmic reticulum membrane)
   Genes: OPI3 [YJR073C]
   Evidence: PMID 22345606

47. ethanolaminephosphotransferase (1-18:1, 2-16:1), ER membrane (r_2523), EC 2.7.8.1, 2.7.8.2
   diglyceride (1-18:1, 2-16:1) + CDP-ethanolamine -> H+ + CMP + phosphatidylethanolamine (1-18:1, 2-16:1)  (endoplasmic reticulum membrane)
   Genes: EPT1 [YHR123W]
   Evidence: PMID 22345606

48. PE methyltransferase (1-18:1, 2-16:1), ER membrane (r_2491), EC 2.1.1.17, 2.1.1.71
   S-adenosyl-L-methionine + phosphatidylethanolamine (1-18:1, 2-16:1) -> H+ + S-adenosyl-L-homocysteine + phosphatidyl-N-methylethanolamine (1-18:1, 2-16:1)  (endoplasmic reticulum membrane)
   Genes: CHO2 [YGR157W] or OPI3 [YJR073C]
   Evidence: PMID 22345606

49. phosphatidyl-N-methylethanolamine methyltransferase (1-18:1, 2-16:1), ER membrane (r_2499), EC 2.1.1.17, 2.1.1.71
   S-adenosyl-L-methionine + phosphatidyl-N-methylethanolamine (1-18:1, 2-16:1) -> H+ + S-adenosyl-L-homocysteine + phosphatidyl-N,N-dimethylethanolamine (1-18:1, 2-16:1)  (endoplasmic reticulum membrane)
   Genes: OPI3 [YJR073C]
   Evidence: PMID 22345606

50. phosphatidyl-N,N-dimethylethanolamine methyltransferase (1-18:1, 2-16:1), ER membrane (r_2507), EC 2.1.1.17, 2.1.1.71
   S-adenosyl-L-methionine + phosphatidyl-N,N-dimethylethanolamine (1-18:1, 2-16:1) -> H+ + S-adenosyl-L-homocysteine + phosphatidylcholine (1-18:1, 2-16:1)  (endoplasmic reticulum membrane)
   Genes: OPI3 [YJR073C]
   Evidence: PMID 22345606

51. ethanolaminephosphotransferase (1-16:0, 2-18:1), ER membrane (r_2524), EC 2.7.8.1, 2.7.8.2
   diglyceride (1-16:0, 2-18:1) + CDP-ethanolamine -> H+ + CMP + phosphatidylethanolamine (1-16:0, 2-18:1)  (endoplasmic reticulum membrane)
   Genes: EPT1 [YHR123W]
   Evidence: PMID 22345606

52. PE methyltransferase (1-16:0, 2-18:1), ER membrane (r_2492), EC 2.1.1.17, 2.1.1.71
   S-adenosyl-L-methionine + phosphatidylethanolamine (1-16:0, 2-18:1) -> H+ + S-adenosyl-L-homocysteine + phosphatidyl-N-methylethanolamine (1-16:0, 2-18:1)  (endoplasmic reticulum membrane)
   Genes: CHO2 [YGR157W] or OPI3 [YJR073C]
   Evidence: PMID 22345606

53. phosphatidyl-N-methylethanolamine methyltransferase (1-16:0, 2-18:1), ER membrane (r_2500), EC 2.1.1.17, 2.1.1.71
   S-adenosyl-L-methionine + phosphatidyl-N-methylethanolamine (1-16:0, 2-18:1) -> H+ + S-adenosyl-L-homocysteine + phosphatidyl-N,N-dimethylethanolamine (1-16:0, 2-18:1)  (endoplasmic reticulum membrane)
   Genes: OPI3 [YJR073C]
   Evidence: PMID 22345606

54. phosphatidyl-N,N-dimethylethanolamine methyltransferase (1-16:0, 2-18:1), ER membrane (r_2508), EC 2.1.1.17, 2.1.1.71
   S-adenosyl-L-methionine + phosphatidyl-N,N-dimethylethanolamine (1-16:0, 2-18:1) -> H+ + S-adenosyl-L-homocysteine + phosphatidylcholine (1-16:0, 2-18:1)  (endoplasmic reticulum membrane)
   Genes: OPI3 [YJR073C]
   Evidence: PMID 22345606

55. ethanolaminephosphotransferase (1-16:1, 2-18:1), ER membrane (r_2525), EC 2.7.8.1, 2.7.8.2
   diglyceride (1-16:1, 2-18:1) + CDP-ethanolamine -> H+ + CMP + phosphatidylethanolamine (1-16:1, 2-18:1)  (endoplasmic reticulum membrane)
   Genes: EPT1 [YHR123W]
   Evidence: PMID 22345606

56. PE methyltransferase (1-16:1, 2-18:1), ER membrane (r_2493), EC 2.1.1.17, 2.1.1.71
   S-adenosyl-L-methionine + phosphatidylethanolamine (1-16:1, 2-18:1) -> H+ + S-adenosyl-L-homocysteine + phosphatidyl-N-methylethanolamine (1-16:1, 2-18:1)  (endoplasmic reticulum membrane)
   Genes: CHO2 [YGR157W] or OPI3 [YJR073C]
   Evidence: PMID 22345606

57. phosphatidyl-N-methylethanolamine methyltransferase (1-16:1, 2-18:1), ER membrane (r_2501), EC 2.1.1.17, 2.1.1.71
   S-adenosyl-L-methionine + phosphatidyl-N-methylethanolamine (1-16:1, 2-18:1) -> H+ + S-adenosyl-L-homocysteine + phosphatidyl-N,N-dimethylethanolamine (1-16:1, 2-18:1)  (endoplasmic reticulum membrane)
   Genes: OPI3 [YJR073C]
   Evidence: PMID 22345606

58. phosphatidyl-N,N-dimethylethanolamine methyltransferase (1-16:1, 2-18:1), ER membrane (r_2509), EC 2.1.1.17, 2.1.1.71
   S-adenosyl-L-methionine + phosphatidyl-N,N-dimethylethanolamine (1-16:1, 2-18:1) -> H+ + S-adenosyl-L-homocysteine + phosphatidylcholine (1-16:1, 2-18:1)  (endoplasmic reticulum membrane)
   Genes: OPI3 [YJR073C]
   Evidence: PMID 22345606

59. ethanolaminephosphotransferase (1-18:0, 2-18:1), ER membrane (r_2526), EC 2.7.8.1, 2.7.8.2
   diglyceride (1-18:0, 2-18:1) + CDP-ethanolamine -> H+ + CMP + phosphatidylethanolamine (1-18:0, 2-18:1)  (endoplasmic reticulum membrane)
   Genes: EPT1 [YHR123W]
   Evidence: PMID 22345606

60. PE methyltransferase (1-18:0, 2-18:1), ER membrane (r_2494), EC 2.1.1.17, 2.1.1.71
   S-adenosyl-L-methionine + phosphatidylethanolamine (1-18:0, 2-18:1) -> H+ + S-adenosyl-L-homocysteine + phosphatidyl-N-methylethanolamine (1-18:0, 2-18:1)  (endoplasmic reticulum membrane)
   Genes: CHO2 [YGR157W] or OPI3 [YJR073C]
   Evidence: PMID 22345606

61. phosphatidyl-N-methylethanolamine methyltransferase (1-18:0, 2-18:1), ER membrane (r_2502), EC 2.1.1.17, 2.1.1.71
   S-adenosyl-L-methionine + phosphatidyl-N-methylethanolamine (1-18:0, 2-18:1) -> H+ + S-adenosyl-L-homocysteine + phosphatidyl-N,N-dimethylethanolamine (1-18:0, 2-18:1)  (endoplasmic reticulum membrane)
   Genes: OPI3 [YJR073C]
   Evidence: PMID 22345606

62. phosphatidyl-N,N-dimethylethanolamine methyltransferase (1-18:0, 2-18:1), ER membrane (r_2510), EC 2.1.1.17, 2.1.1.71
   S-adenosyl-L-methionine + phosphatidyl-N,N-dimethylethanolamine (1-18:0, 2-18:1) -> H+ + S-adenosyl-L-homocysteine + phosphatidylcholine (1-18:0, 2-18:1)  (endoplasmic reticulum membrane)
   Genes: OPI3 [YJR073C]
   Evidence: PMID 22345606

63. ethanolaminephosphotransferase (1-18:1, 2-18:1), ER membrane (r_2527), EC 2.7.8.1, 2.7.8.2
   diglyceride (1-18:1, 2-18:1) + CDP-ethanolamine -> H+ + CMP + phosphatidylethanolamine (1-18:1, 2-18:1)  (endoplasmic reticulum membrane)
   Genes: EPT1 [YHR123W]
   Evidence: PMID 22345606

64. PE methyltransferase (1-18:1, 2-18:1), ER membrane (r_2495), EC 2.1.1.17, 2.1.1.71
   S-adenosyl-L-methionine + phosphatidylethanolamine (1-18:1, 2-18:1) -> H+ + S-adenosyl-L-homocysteine + phosphatidyl-N-methylethanolamine (1-18:1, 2-18:1)  (endoplasmic reticulum membrane)
   Genes: CHO2 [YGR157W] or OPI3 [YJR073C]
   Evidence: PMID 22345606

65. phosphatidyl-N-methylethanolamine methyltransferase (1-18:1, 2-18:1), ER membrane (r_2503), EC 2.1.1.17, 2.1.1.71
   S-adenosyl-L-methionine + phosphatidyl-N-methylethanolamine (1-18:1, 2-18:1) -> H+ + S-adenosyl-L-homocysteine + phosphatidyl-N,N-dimethylethanolamine (1-18:1, 2-18:1)  (endoplasmic reticulum membrane)
   Genes: OPI3 [YJR073C]
   Evidence: PMID 22345606

66. phosphatidyl-N,N-dimethylethanolamine methyltransferase (1-18:1, 2-18:1), ER membrane (r_2511), EC 2.1.1.17, 2.1.1.71
   S-adenosyl-L-methionine + phosphatidyl-N,N-dimethylethanolamine (1-18:1, 2-18:1) -> H+ + S-adenosyl-L-homocysteine + phosphatidylcholine (1-18:1, 2-18:1)  (endoplasmic reticulum membrane)
   Genes: OPI3 [YJR073C]
   Evidence: PMID 22345606

67. cholinephosphotransferase (1-16:0, 2-16:1), ER membrane (r_2528), EC 2.7.8.1, 2.7.8.2
   diglyceride (1-16:0, 2-16:1) + CDP-choline -> H+ + CMP + phosphatidylcholine (1-16:0, 2-16:1)  (endoplasmic reticulum membrane)
   Genes: EPT1 [YHR123W] or CPT1 [YNL130C]
   Evidence: PMID 22345606

68. cholinephosphotransferase (1-16:1, 2-16:1), ER membrane (r_2529), EC 2.7.8.1, 2.7.8.2
   diglyceride (1-16:1, 2-16:1) + CDP-choline -> H+ + CMP + phosphatidylcholine (1-16:1, 2-16:1)  (endoplasmic reticulum membrane)
   Genes: EPT1 [YHR123W] or CPT1 [YNL130C]
   Evidence: PMID 22345606

69. cholinephosphotransferase (1-18:0, 2-16:1), ER membrane (r_2530), EC 2.7.8.1, 2.7.8.2
   diglyceride (1-18:0, 2-16:1) + CDP-choline -> H+ + CMP + phosphatidylcholine (1-18:0, 2-16:1)  (endoplasmic reticulum membrane)
   Genes: EPT1 [YHR123W] or CPT1 [YNL130C]
   Evidence: PMID 22345606

70. cholinephosphotransferase (1-18:1, 2-16:1), ER membrane (r_2531), EC 2.7.8.1, 2.7.8.2
   diglyceride (1-18:1, 2-16:1) + CDP-choline -> H+ + CMP + phosphatidylcholine (1-18:1, 2-16:1)  (endoplasmic reticulum membrane)
   Genes: EPT1 [YHR123W] or CPT1 [YNL130C]
   Evidence: PMID 22345606

71. cholinephosphotransferase (1-16:0, 2-18:1), ER membrane (r_2532), EC 2.7.8.1, 2.7.8.2
   diglyceride (1-16:0, 2-18:1) + CDP-choline -> H+ + CMP + phosphatidylcholine (1-16:0, 2-18:1)  (endoplasmic reticulum membrane)
   Genes: EPT1 [YHR123W] or CPT1 [YNL130C]
   Evidence: PMID 22345606

72. cholinephosphotransferase (1-16:1, 2-18:1), ER membrane (r_2533), EC 2.7.8.1, 2.7.8.2
   diglyceride (1-16:1, 2-18:1) + CDP-choline -> H+ + CMP + phosphatidylcholine (1-16:1, 2-18:1)  (endoplasmic reticulum membrane)
   Genes: EPT1 [YHR123W] or CPT1 [YNL130C]
   Evidence: PMID 22345606

73. cholinephosphotransferase (1-18:0, 2-18:1), ER membrane (r_2534), EC 2.7.8.1, 2.7.8.2
   diglyceride (1-18:0, 2-18:1) + CDP-choline -> H+ + CMP + phosphatidylcholine (1-18:0, 2-18:1)  (endoplasmic reticulum membrane)
   Genes: EPT1 [YHR123W] or CPT1 [YNL130C]
   Evidence: PMID 22345606

74. cholinephosphotransferase (1-18:1, 2-18:1), ER membrane (r_2535), EC 2.7.8.1, 2.7.8.2
   diglyceride (1-18:1, 2-18:1) + CDP-choline -> H+ + CMP + phosphatidylcholine (1-18:1, 2-18:1)  (endoplasmic reticulum membrane)
   Genes: EPT1 [YHR123W] or CPT1 [YNL130C]
   Evidence: PMID 22345606

75. PGP phosphatase (1-16:0, 2-16:1), mitochondrial membrane (r_2542), EC 3.1.3.27
   3-(3-sn-phosphatidyl)-sn-glycerol 1-phosphate (1-16:0, 2-16:1) + H2O -> 2 H+ + phosphatidylglycerol (1-16:0, 2-16:1) + phosphate  (mitochondrial membrane)
   Genes: GEP4 [YHR100C]
   Evidence: PMID 22345606
   Note: model.S(1588,1234) curated (PR #222)

76. CL synthase (1-16:0, 2-16:1, 3-16:0, 4-16:1), mitochondrial membrane (r_2548), EC 2.7.8.41
   CDP-diacylglycerol (1-16:0, 2-16:1) + phosphatidylglycerol (1-16:0, 2-16:1) -> 2 H+ + CMP + cardiolipin (1-16:0, 2-16:1, 3-16:0, 4-16:1)  (mitochondrial membrane)
   Genes: CRD1 [YDL142C]
   Evidence: PMID 22345606
   Note: model.S(1588,1240) curated (PR #222)

77. CL (1-16:0, 2-16:1, 3-16:0, 4-16:1) phospholipase (1-position), mitochondrial membrane (r_2584), EC 3.5.1.-
   H2O + cardiolipin (1-16:0, 2-16:1, 3-16:0, 4-16:1) -> H+ + monolysocardiolipin (2-16:1, 3-16:0, 4-16:1) + palmitate  (mitochondrial membrane)
   Genes: CLD1 [YGR110W]
   Evidence: PMID 22345606

78. MLCL (2-16:1, 3-16:0, 4-16:1):PC (1-16:0, 2-16:1) acyltransferase, mitochondrial membrane (r_2620), EC 2.3.1.23
   monolysocardiolipin (2-16:1, 3-16:0, 4-16:1) + phosphatidylcholine (1-16:0, 2-16:1) <-> cardiolipin (1-16:1, 2-16:1, 3-16:0, 4-16:1) + 1-acylglycerophosphocholine (16:0)  (mitochondrial membrane)
   Genes: TAZ1 [YPR140W]
   Evidence: PMID 22345606

79. CL (1-16:1, 2-16:1, 3-16:0, 4-16:1) phospholipase (3-position), mitochondrial membrane (r_2605), EC 3.5.1.-
   H2O + cardiolipin (1-16:1, 2-16:1, 3-16:0, 4-16:1) -> H+ + palmitate + monolysocardiolipin (1-16:1, 2-16:1, 4-16:1)  (mitochondrial membrane)
   Genes: CLD1 [YGR110W]
   Evidence: PMID 22345606

80. MLCL (1-16:1, 2-16:1, 4-16:1):PC (1-16:0, 2-16:1) acyltransferase, mitochondrial membrane (r_2732), EC 2.3.1.23
   monolysocardiolipin (1-16:1, 2-16:1, 4-16:1) + phosphatidylcholine (1-16:0, 2-16:1) <-> cardiolipin (1-16:1, 2-16:1, 3-16:1, 4-16:1) + 1-acylglycerophosphocholine (16:0)  (mitochondrial membrane)
   Genes: TAZ1 [YPR140W]
   Evidence: PMID 22345606

81. MLCL (2-16:1, 3-16:1, 4-16:1):PC (1-16:0, 2-16:1) acyltransferase, mitochondrial membrane (r_2628), EC 2.3.1.23
   monolysocardiolipin (2-16:1, 3-16:1, 4-16:1) + phosphatidylcholine (1-16:0, 2-16:1) <-> cardiolipin (1-16:1, 2-16:1, 3-16:1, 4-16:1) + 1-acylglycerophosphocholine (16:0)  (mitochondrial membrane)
   Genes: TAZ1 [YPR140W]
   Evidence: PMID 22345606

82. MLCL (2-16:1, 3-16:1, 4-16:1):PC (1-16:1, 2-16:1) acyltransferase, mitochondrial membrane (r_2629), EC 2.3.1.23
   monolysocardiolipin (2-16:1, 3-16:1, 4-16:1) + phosphatidylcholine (1-16:1, 2-16:1) <-> cardiolipin (1-16:1, 2-16:1, 3-16:1, 4-16:1) + 1-acylglycerophosphocholine (16:1)  (mitochondrial membrane)
   Genes: TAZ1 [YPR140W]
   Evidence: PMID 22345606

83. MLCL (2-16:1, 3-16:1, 4-16:1):PC (1-18:0, 2-16:1) acyltransferase, mitochondrial membrane (r_2630), EC 2.3.1.23
   monolysocardiolipin (2-16:1, 3-16:1, 4-16:1) + phosphatidylcholine (1-18:0, 2-16:1) <-> cardiolipin (1-16:1, 2-16:1, 3-16:1, 4-16:1) + 1-acylglycerophosphocholine (18:0)  (mitochondrial membrane)
   Genes: TAZ1 [YPR140W]
   Evidence: PMID 22345606

84. MLCL (2-16:1, 3-16:1, 4-16:1):PC (1-18:1, 2-16:1) acyltransferase, mitochondrial membrane (r_2631), EC 2.3.1.23
   monolysocardiolipin (2-16:1, 3-16:1, 4-16:1) + phosphatidylcholine (1-18:1, 2-16:1) <-> cardiolipin (1-16:1, 2-16:1, 3-16:1, 4-16:1) + 1-acylglycerophosphocholine (18:1)  (mitochondrial membrane)
   Genes: TAZ1 [YPR140W]
   Evidence: PMID 22345606

85. MLCL (1-16:1, 2-16:1, 4-16:1):PC (1-16:1, 2-16:1) acyltransferase, mitochondrial membrane (r_2733), EC 2.3.1.23
   monolysocardiolipin (1-16:1, 2-16:1, 4-16:1) + phosphatidylcholine (1-16:1, 2-16:1) <-> cardiolipin (1-16:1, 2-16:1, 3-16:1, 4-16:1) + 1-acylglycerophosphocholine (16:1)  (mitochondrial membrane)
   Genes: TAZ1 [YPR140W]
   Evidence: PMID 22345606

86. MLCL (1-16:1, 2-16:1, 4-16:1):PC (1-18:0, 2-16:1) acyltransferase, mitochondrial membrane (r_2734), EC 2.3.1.23
   monolysocardiolipin (1-16:1, 2-16:1, 4-16:1) + phosphatidylcholine (1-18:0, 2-16:1) <-> cardiolipin (1-16:1, 2-16:1, 3-16:1, 4-16:1) + 1-acylglycerophosphocholine (18:0)  (mitochondrial membrane)
   Genes: TAZ1 [YPR140W]
   Evidence: PMID 22345606

87. MLCL (1-16:1, 2-16:1, 4-16:1):PC (1-18:1, 2-16:1) acyltransferase, mitochondrial membrane (r_2735), EC 2.3.1.23
   monolysocardiolipin (1-16:1, 2-16:1, 4-16:1) + phosphatidylcholine (1-18:1, 2-16:1) <-> cardiolipin (1-16:1, 2-16:1, 3-16:1, 4-16:1) + 1-acylglycerophosphocholine (18:1)  (mitochondrial membrane)
   Genes: TAZ1 [YPR140W]
   Evidence: PMID 22345606

88. MLCL (2-16:1, 3-16:0, 4-16:1):PC (1-18:1, 2-16:1) acyltransferase, mitochondrial membrane (r_2623), EC 2.3.1.23
   monolysocardiolipin (2-16:1, 3-16:0, 4-16:1) + phosphatidylcholine (1-18:1, 2-16:1) <-> cardiolipin (1-16:1, 2-16:1, 3-16:0, 4-16:1) + 1-acylglycerophosphocholine (18:1)  (mitochondrial membrane)
   Genes: TAZ1 [YPR140W]
   Evidence: PMID 22345606

89. MLCL (2-16:1, 3-16:0, 4-16:1):PC (1-16:1, 2-16:1) acyltransferase, mitochondrial membrane (r_2621), EC 2.3.1.23
   monolysocardiolipin (2-16:1, 3-16:0, 4-16:1) + phosphatidylcholine (1-16:1, 2-16:1) <-> cardiolipin (1-16:1, 2-16:1, 3-16:0, 4-16:1) + 1-acylglycerophosphocholine (16:1)  (mitochondrial membrane)
   Genes: TAZ1 [YPR140W]
   Evidence: PMID 22345606

90. MLCL (2-16:1, 3-16:0, 4-16:1):PC (1-18:0, 2-16:1) acyltransferase, mitochondrial membrane (r_2622), EC 2.3.1.23
   monolysocardiolipin (2-16:1, 3-16:0, 4-16:1) + phosphatidylcholine (1-18:0, 2-16:1) <-> cardiolipin (1-16:1, 2-16:1, 3-16:0, 4-16:1) + 1-acylglycerophosphocholine (18:0)  (mitochondrial membrane)
   Genes: TAZ1 [YPR140W]
   Evidence: PMID 22345606

91. MLCL (2-16:1, 3-16:0, 4-16:1):PC (1-18:0, 2-18:1) acyltransferase, mitochondrial membrane (r_2626), EC 2.3.1.23
   monolysocardiolipin (2-16:1, 3-16:0, 4-16:1) + phosphatidylcholine (1-18:0, 2-18:1) <-> cardiolipin (1-18:1, 2-16:1, 3-16:0, 4-16:1) + 1-acylglycerophosphocholine (18:0)  (mitochondrial membrane)
   Genes: TAZ1 [YPR140W]
   Evidence: PMID 22345606

92. CL (1-18:1, 2-16:1, 3-16:0, 4-16:1) phospholipase (3-position), mitochondrial membrane (r_2611), EC 3.5.1.-
   H2O + cardiolipin (1-18:1, 2-16:1, 3-16:0, 4-16:1) -> H+ + palmitate + monolysocardiolipin (1-18:1, 2-16:1, 4-16:1)  (mitochondrial membrane)
   Genes: CLD1 [YGR110W]
   Evidence: PMID 22345606

93. MLCL (1-18:1, 2-16:1, 4-16:1):PC (1-16:0, 2-16:1) acyltransferase, mitochondrial membrane (r_2764), EC 2.3.1.23
   monolysocardiolipin (1-18:1, 2-16:1, 4-16:1) + phosphatidylcholine (1-16:0, 2-16:1) <-> cardiolipin (1-18:1, 2-16:1, 3-16:1, 4-16:1) + 1-acylglycerophosphocholine (16:0)  (mitochondrial membrane)
   Genes: TAZ1 [YPR140W]
   Evidence: PMID 22345606

94. MLCL (2-16:1, 3-16:1, 4-16:1):PC (1-16:0, 2-18:1) acyltransferase, mitochondrial membrane (r_2632), EC 2.3.1.23
   monolysocardiolipin (2-16:1, 3-16:1, 4-16:1) + phosphatidylcholine (1-16:0, 2-18:1) <-> cardiolipin (1-18:1, 2-16:1, 3-16:1, 4-16:1) + 1-acylglycerophosphocholine (16:0)  (mitochondrial membrane)
   Genes: TAZ1 [YPR140W]
   Evidence: PMID 22345606

95. MLCL (2-16:1, 3-16:1, 4-16:1):PC (1-16:1, 2-18:1) acyltransferase, mitochondrial membrane (r_2633), EC 2.3.1.23
   monolysocardiolipin (2-16:1, 3-16:1, 4-16:1) + phosphatidylcholine (1-16:1, 2-18:1) <-> cardiolipin (1-18:1, 2-16:1, 3-16:1, 4-16:1) + 1-acylglycerophosphocholine (16:1)  (mitochondrial membrane)
   Genes: TAZ1 [YPR140W]
   Evidence: PMID 22345606

96. MLCL (2-16:1, 3-16:1, 4-16:1):PC (1-18:0, 2-18:1) acyltransferase, mitochondrial membrane (r_2634), EC 2.3.1.23
   monolysocardiolipin (2-16:1, 3-16:1, 4-16:1) + phosphatidylcholine (1-18:0, 2-18:1) <-> cardiolipin (1-18:1, 2-16:1, 3-16:1, 4-16:1) + 1-acylglycerophosphocholine (18:0)  (mitochondrial membrane)
   Genes: TAZ1 [YPR140W]
   Evidence: PMID 22345606

97. MLCL (2-16:1, 3-16:1, 4-16:1):PC (1-18:1, 2-18:1) acyltransferase, mitochondrial membrane (r_2635), EC 2.3.1.23
   monolysocardiolipin (2-16:1, 3-16:1, 4-16:1) + phosphatidylcholine (1-18:1, 2-18:1) <-> cardiolipin (1-18:1, 2-16:1, 3-16:1, 4-16:1) + 1-acylglycerophosphocholine (18:1)  (mitochondrial membrane)
   Genes: TAZ1 [YPR140W]
   Evidence: PMID 22345606

98. MLCL (1-18:1, 2-16:1, 4-16:1):PC (1-16:1, 2-16:1) acyltransferase, mitochondrial membrane (r_2765), EC 2.3.1.23
   monolysocardiolipin (1-18:1, 2-16:1, 4-16:1) + phosphatidylcholine (1-16:1, 2-16:1) <-> cardiolipin (1-18:1, 2-16:1, 3-16:1, 4-16:1) + 1-acylglycerophosphocholine (16:1)  (mitochondrial membrane)
   Genes: TAZ1 [YPR140W]
   Evidence: PMID 22345606

99. MLCL (1-18:1, 2-16:1, 4-16:1):PC (1-18:0, 2-16:1) acyltransferase, mitochondrial membrane (r_2766), EC 2.3.1.23
   monolysocardiolipin (1-18:1, 2-16:1, 4-16:1) + phosphatidylcholine (1-18:0, 2-16:1) <-> cardiolipin (1-18:1, 2-16:1, 3-16:1, 4-16:1) + 1-acylglycerophosphocholine (18:0)  (mitochondrial membrane)
   Genes: TAZ1 [YPR140W]
   Evidence: PMID 22345606

100. MLCL (1-18:1, 2-16:1, 4-16:1):PC (1-18:1, 2-16:1) acyltransferase, mitochondrial membrane (r_2767), EC 2.3.1.23
   monolysocardiolipin (1-18:1, 2-16:1, 4-16:1) + phosphatidylcholine (1-18:1, 2-16:1) <-> cardiolipin (1-18:1, 2-16:1, 3-16:1, 4-16:1) + 1-acylglycerophosphocholine (18:1)  (mitochondrial membrane)
   Genes: TAZ1 [YPR140W]
   Evidence: PMID 22345606

101. MLCL (2-16:1, 3-16:0, 4-16:1):PC (1-18:1, 2-18:1) acyltransferase, mitochondrial membrane (r_2627), EC 2.3.1.23
   monolysocardiolipin (2-16:1, 3-16:0, 4-16:1) + phosphatidylcholine (1-18:1, 2-18:1) <-> cardiolipin (1-18:1, 2-16:1, 3-16:0, 4-16:1) + 1-acylglycerophosphocholine (18:1)  (mitochondrial membrane)
   Genes: TAZ1 [YPR140W]
   Evidence: PMID 22345606

102. MLCL (2-16:1, 3-16:0, 4-16:1):PC (1-16:0, 2-18:1) acyltransferase, mitochondrial membrane (r_2624), EC 2.3.1.23
   monolysocardiolipin (2-16:1, 3-16:0, 4-16:1) + phosphatidylcholine (1-16:0, 2-18:1) <-> cardiolipin (1-18:1, 2-16:1, 3-16:0, 4-16:1) + 1-acylglycerophosphocholine (16:0)  (mitochondrial membrane)
   Genes: TAZ1 [YPR140W]
   Evidence: PMID 22345606

103. MLCL (2-16:1, 3-16:0, 4-16:1):PC (1-16:1, 2-18:1) acyltransferase, mitochondrial membrane (r_2625), EC 2.3.1.23
   monolysocardiolipin (2-16:1, 3-16:0, 4-16:1) + phosphatidylcholine (1-16:1, 2-18:1) <-> cardiolipin (1-18:1, 2-16:1, 3-16:0, 4-16:1) + 1-acylglycerophosphocholine (16:1)  (mitochondrial membrane)
   Genes: TAZ1 [YPR140W]
   Evidence: PMID 22345606

104. MLCL (2-16:1, 3-18:0, 4-16:1):PC (1-16:1, 2-16:1) acyltransferase, mitochondrial membrane (r_2637), EC 2.3.1.23
   monolysocardiolipin (2-16:1, 3-18:0, 4-16:1) + phosphatidylcholine (1-16:1, 2-16:1) <-> cardiolipin (1-16:1, 2-16:1, 3-18:0, 4-16:1) + 1-acylglycerophosphocholine (16:1)  (mitochondrial membrane)
   Genes: TAZ1 [YPR140W]
   Evidence: PMID 22345606

105. CL (1-16:1, 2-16:1, 3-18:0, 4-16:1) phospholipase (3-position), mitochondrial membrane (r_2606), EC 3.5.1.-
   H2O + cardiolipin (1-16:1, 2-16:1, 3-18:0, 4-16:1) -> H+ + stearate + monolysocardiolipin (1-16:1, 2-16:1, 4-16:1)  (mitochondrial membrane)
   Genes: CLD1 [YGR110W]
   Evidence: PMID 22345606

106. MLCL (1-16:1, 2-16:1, 4-16:1):PC (1-16:0, 2-18:1) acyltransferase, mitochondrial membrane (r_2736), EC 2.3.1.23
   monolysocardiolipin (1-16:1, 2-16:1, 4-16:1) + phosphatidylcholine (1-16:0, 2-18:1) <-> cardiolipin (1-16:1, 2-16:1, 3-18:1, 4-16:1) + 1-acylglycerophosphocholine (16:0)  (mitochondrial membrane)
   Genes: TAZ1 [YPR140W]
   Evidence: PMID 22345606

107. MLCL (2-16:1, 3-18:1, 4-16:1):PC (1-16:0, 2-16:1) acyltransferase, mitochondrial membrane (r_2644), EC 2.3.1.23
   monolysocardiolipin (2-16:1, 3-18:1, 4-16:1) + phosphatidylcholine (1-16:0, 2-16:1) <-> cardiolipin (1-16:1, 2-16:1, 3-18:1, 4-16:1) + 1-acylglycerophosphocholine (16:0)  (mitochondrial membrane)
   Genes: TAZ1 [YPR140W]
   Evidence: PMID 22345606